Pathway: Biosynthesis of secondary metabolites - Nocardia yamanashiensis (part 1 of 3)
KEGG pathway nya01110
Organism: Nocardia yamanashiensis (Prokaryotes > Bacteria > Actinomycetota > Nocardia)
The steps and any description are KEGG's general ones. This genome's genes are matched to them by orthology.
Class: Pathway map

## Valine/isoleucine biosynthesis, pyruvate => valine / 2-oxobutanoate => isoleucine (module M00019, complete in this genome)
Step 1: Pyruvate <=> (S)-2-Acetolactate. (S)-2-Acetolactate + CO2 <=> 2 Pyruvate (R00226, EC 2.2.1.6). Catalysed by acetolactate synthase I/II/III large subunit: LTV02_00730, LTV02_17095, LTV02_32560; acetolactate synthase I/III small subunit: ilvN (LTV02_00735).
Step 2: (S)-2-Acetolactate <=> 3-Hydroxy-3-methyl-2-oxobutanoic acid (R05071, EC 1.1.1.86). Catalysed by ketol-acid reductoisomerase: ilvC (LTV02_00740).
Step 3: 3-Hydroxy-3-methyl-2-oxobutanoic acid <=> (R)-2,3-Dihydroxy-3-methylbutanoate. (R)-2,3-Dihydroxy-3-methylbutanoate + NADP+ <=> 3-Hydroxy-3-methyl-2-oxobutanoic acid + NADPH + H+ (R04440, EC 1.1.1.86). Catalysed by ketol-acid reductoisomerase: ilvC.
* Alternative to steps 2-3: (S)-2-Acetolactate => (R)-2,3-Dihydroxy-3-methylbutanoate. (R)-2,3-Dihydroxy-3-methylbutanoate + NADP+ <=> (S)-2-Acetolactate + NADPH + H+ (R04439, EC 1.1.1.86). Catalysed by ketol-acid reductoisomerase: ilvC.
Step 4: (R)-2,3-Dihydroxy-3-methylbutanoate <=> 3-Methyl-2-oxobutanoic acid. (R)-2,3-Dihydroxy-3-methylbutanoate <=> 3-Methyl-2-oxobutanoic acid + H2O (R04441, EC 4.2.1.9). Catalysed by dihydroxy-acid dehydratase: ilvD (LTV02_00720), ilvD (LTV02_15320).
Step 5: 3-Methyl-2-oxobutanoic acid <=> L-Valine. L-Valine + 2-Oxoglutarate <=> 3-Methyl-2-oxobutanoic acid + L-Glutamate (R01214, EC 2.6.1.42). Catalysed by branched-chain amino acid aminotransferase: LTV02_33935.
Step 6: New starting compound: 2-Oxobutanoate <=> (S)-2-Aceto-2-hydroxybutanoate. Pyruvate + 2-Oxobutanoate <=> (S)-2-Aceto-2-hydroxybutanoate + CO2 (R08648, EC 2.2.1.6). Catalysed by acetolactate synthase I/II/III large subunit: LTV02_00730, LTV02_17095, LTV02_32560; acetolactate synthase I/III small subunit: ilvN.
Step 7: (S)-2-Aceto-2-hydroxybutanoate <=> (R)-3-Hydroxy-3-methyl-2-oxopentanoate (R05069, EC 1.1.1.86). Catalysed by ketol-acid reductoisomerase: ilvC.
Step 8: (R)-3-Hydroxy-3-methyl-2-oxopentanoate <=> (R)-2,3-Dihydroxy-3-methylpentanoate. (R)-2,3-Dihydroxy-3-methylpentanoate + NADP+ <=> (R)-3-Hydroxy-3-methyl-2-oxopentanoate + NADPH + H+ (R05068, EC 1.1.1.86). Catalysed by ketol-acid reductoisomerase: ilvC.
Step 9: (R)-2,3-Dihydroxy-3-methylpentanoate <=> (S)-3-Methyl-2-oxopentanoic acid. (R)-2,3-Dihydroxy-3-methylpentanoate <=> (S)-3-Methyl-2-oxopentanoic acid + H2O (R05070, EC 4.2.1.9). Catalysed by dihydroxy-acid dehydratase: ilvD.
Step 10: (S)-3-Methyl-2-oxopentanoic acid <=> L-Isoleucine. L-Isoleucine + 2-Oxoglutarate <=> (S)-3-Methyl-2-oxopentanoic acid + L-Glutamate (R02199, EC 2.6.1.42). Catalysed by branched-chain amino acid aminotransferase: LTV02_33935.

## Histidine biosynthesis, PRPP => histidine (module M00026, complete in this genome)
Step 1: 5-Phospho-alpha-D-ribose 1-diphosphate <=> 1-(5-Phospho-D-ribosyl)-ATP. 1-(5-Phospho-D-ribosyl)-ATP + Diphosphate <=> ATP + 5-Phospho-alpha-D-ribose 1-diphosphate (R01071, EC 2.4.2.17). Catalysed by ATP phosphoribosyltransferase: hisG (LTV02_13680).
Step 2: 1-(5-Phospho-D-ribosyl)-ATP <=> Phosphoribosyl-AMP. 1-(5-Phospho-D-ribosyl)-ATP + H2O <=> Phosphoribosyl-AMP + Diphosphate (R04035, EC 3.6.1.31). Catalysed by phosphoribosyl-ATP pyrophosphohydrolase: LTV02_13685.
Step 3: Phosphoribosyl-AMP <=> 5-(5-Phospho-D-ribosylaminoformimino)-1-(5-phosphoribosyl)-imidazole-4-carboxamide. Phosphoribosyl-AMP + H2O <=> 5-(5-Phospho-D-ribosylaminoformimino)-1-(5-phosphoribosyl)-imidazole-4-carboxamide (R04037, EC 3.5.4.19). Catalysed by phosphoribosyl-AMP cyclohydrolase: hisI (LTV02_35105).
Step 4: 5-(5-Phospho-D-ribosylaminoformimino)-1-(5-phosphoribosyl)-imidazole-4-carboxamide <=> N-(5'-Phospho-D-1'-ribulosylformimino)-5-amino-1-(5''-phospho-D-ribosyl)-4-imidazolecarboxamide (R04640, EC 5.3.1.16). Catalysed by phosphoribosyl isomerase A: priA (LTV02_35080).
Step 5: N-(5'-Phospho-D-1'-ribulosylformimino)-5-amino-1-(5''-phospho-D-ribosyl)-4-imidazolecarboxamide <=> D-erythro-1-(Imidazol-4-yl)glycerol 3-phosphate. N-(5'-Phospho-D-1'-ribulosylformimino)-5-amino-1-(5''-phospho-D-ribosyl)-4-imidazolecarboxamide + L-Glutamine <=> D-erythro-1-(Imidazol-4-yl)glycerol 3-phosphate + 1-(5'-Phosphoribosyl)-5-amino-4-imidazolecarboxamide + L-Glutamate (R04558, EC 4.3.2.10). Catalysed by imidazole glycerol-phosphate synthase subunit HisF: hisF (LTV02_35090); imidazole glycerol-phosphate synthase subunit HisH: hisH (LTV02_35050).
Step 6: D-erythro-1-(Imidazol-4-yl)glycerol 3-phosphate <=> 3-(Imidazol-4-yl)-2-oxopropyl phosphate. D-erythro-1-(Imidazol-4-yl)glycerol 3-phosphate <=> 3-(Imidazol-4-yl)-2-oxopropyl phosphate + H2O (R03457, EC 4.2.1.19). Catalysed by imidazoleglycerol-phosphate dehydratase: hisB (LTV02_35045).
Step 7: 3-(Imidazol-4-yl)-2-oxopropyl phosphate <=> L-Histidinol phosphate. L-Histidinol phosphate + 2-Oxoglutarate <=> 3-(Imidazol-4-yl)-2-oxopropyl phosphate + L-Glutamate (R03243, EC 2.6.1.9). Catalysed by histidinol-phosphate aminotransferase: LTV02_17080, cobC (LTV02_17630), hisC (LTV02_30495), LTV02_32545, LTV02_35040.
Step 8: L-Histidinol phosphate <=> L-Histidinol. L-Histidinol phosphate + H2O <=> L-Histidinol + Orthophosphate (R03013, EC 3.1.3.15). Catalysed by histidinol-phosphatase: hisN (LTV02_19645).
Step 9: L-Histidinol <=> L-Histidinal. L-Histidinol + NAD+ <=> L-Histidinal + NADH + H+ (R03012, EC 1.1.1.23). Catalysed by histidinol dehydrogenase: hisD (LTV02_35035).
Step 10: L-Histidinal <=> L-Histidine. L-Histidinal + H2O + NAD+ <=> L-Histidine + NADH + H+ (R01163, EC 1.1.1.23). Catalysed by histidinol dehydrogenase: hisD.

## Heme biosynthesis, plants and bacteria, glutamate => heme (module M00121, complete in this genome)
Step 1: L-Glutamate <=> L-Glutamyl-tRNA(Glu). tRNA(Glu) + L-Glutamate + ATP <=> L-Glutamyl-tRNA(Glu) + Diphosphate + AMP (R05578, EC 6.1.1.17). Catalysed by glutamyl-tRNA synthetase: gltX (LTV02_00935), gluQRS (LTV02_30380).
Step 2: L-Glutamyl-tRNA(Glu) <=> (S)-4-Amino-5-oxopentanoate. L-Glutamyl-tRNA(Glu) + NADPH + H+ <=> (S)-4-Amino-5-oxopentanoate + tRNA(Glu) + NADP+ (R04109, EC 1.2.1.70). Catalysed by glutamyl-tRNA reductase: LTV02_24625.
Step 3: (S)-4-Amino-5-oxopentanoate <=> 5-Aminolevulinate. 5-Aminolevulinate <=> (S)-4-Amino-5-oxopentanoate (R02272, EC 5.4.3.8). Catalysed by glutamate-1-semialdehyde 2,1-aminomutase: LTV02_14510, hemL (LTV02_24580).
Step 4: 5-Aminolevulinate <=> Porphobilinogen. 2 5-Aminolevulinate <=> Porphobilinogen + 2 H2O (R00036, EC 4.2.1.24). Catalysed by porphobilinogen synthase: hemB (LTV02_24605).
Step 5: Porphobilinogen <=> Hydroxymethylbilane. 4 Porphobilinogen + H2O <=> Hydroxymethylbilane + 4 Ammonia (R00084, EC 2.5.1.61). Catalysed by hydroxymethylbilane synthase: hemC (LTV02_24620).
Step 6: Hydroxymethylbilane <=> Uroporphyrinogen III. Hydroxymethylbilane <=> Uroporphyrinogen III + H2O (R03165, EC 4.2.1.75). Catalysed by uroporphyrinogen III methyltransferase / synthase: LTV02_24615.
Step 7: Uroporphyrinogen III <=> Coproporphyrinogen III. Uroporphyrinogen III <=> Coproporphyrinogen III + 4 CO2 (R03197, EC 4.1.1.37). Catalysed by uroporphyrinogen decarboxylase: hemE (LTV02_04665).
Step 8: Coproporphyrinogen III <=> Protoporphyrinogen IX. Coproporphyrinogen III + 2 S-Adenosyl-L-methionine <=> Protoporphyrinogen IX + 2 CO2 + 2 L-Methionine + 2 5'-Deoxyadenosine (R06895, EC 1.3.98.3). Catalysed by oxygen-independent coproporphyrinogen III oxidase: LTV02_37870.
Step 9: Protoporphyrinogen IX <=> Protoporphyrin. Protoporphyrinogen IX + 3 Oxygen <=> Protoporphyrin + 3 Hydrogen peroxide (R03222, EC 1.3.3.4). Catalysed by protoporphyrinogen/coproporphyrinogen III oxidase: LTV02_04670.
Step 10: Protoporphyrin <=> Heme. Protoporphyrin + Fe2+ <=> Heme + 2 H+ (R00310, EC 4.98.1.1). Catalysed by protoporphyrin/coproporphyrin ferrochelatase: LTV02_08885.

## C5 isoprenoid biosynthesis, non-mevalonate pathway (module M00096, complete in this genome)
Step 1: D-Glyceraldehyde 3-phosphate + Pyruvate <=> 1-Deoxy-D-xylulose 5-phosphate. Pyruvate + D-Glyceraldehyde 3-phosphate <=> 1-Deoxy-D-xylulose 5-phosphate + CO2 (R05636, EC 2.2.1.7). Catalysed by 1-deoxy-D-xylulose-5-phosphate synthase: dxs (LTV02_04640).
Step 2: 1-Deoxy-D-xylulose 5-phosphate <=> 2-C-Methyl-D-erythritol 4-phosphate. 2-C-Methyl-D-erythritol 4-phosphate + NADP+ <=> 1-Deoxy-D-xylulose 5-phosphate + NADPH + H+ (R05688, EC 1.1.1.267). Catalysed by 1-deoxy-D-xylulose-5-phosphate reductoisomerase: dxr (LTV02_01700).
Step 3: 2-C-Methyl-D-erythritol 4-phosphate <=> 4-(Cytidine 5'-diphospho)-2-C-methyl-D-erythritol. 2-C-Methyl-D-erythritol 4-phosphate + CTP <=> 4-(Cytidine 5'-diphospho)-2-C-methyl-D-erythritol + Diphosphate (R05633, EC 2.7.7.60). Catalysed by 2-C-methyl-D-erythritol 4-phosphate cytidylyltransferase: ispD (LTV02_29120).
Step 4: 4-(Cytidine 5'-diphospho)-2-C-methyl-D-erythritol <=> 2-Phospho-4-(cytidine 5'-diphospho)-2-C-methyl-D-erythritol. 4-(Cytidine 5'-diphospho)-2-C-methyl-D-erythritol + ATP <=> 2-Phospho-4-(cytidine 5'-diphospho)-2-C-methyl-D-erythritol + ADP (R05634, EC 2.7.1.148). Catalysed by 4-diphosphocytidyl-2-C-methyl-D-erythritol kinase: LTV02_22625.
Step 5: 2-Phospho-4-(cytidine 5'-diphospho)-2-C-methyl-D-erythritol <=> 2-C-Methyl-D-erythritol 2,4-cyclodiphosphate. 2-Phospho-4-(cytidine 5'-diphospho)-2-C-methyl-D-erythritol <=> 2-C-Methyl-D-erythritol 2,4-cyclodiphosphate + CMP (R05637, EC 4.6.1.12). Catalysed by 2-C-methyl-D-erythritol 2,4-cyclodiphosphate synthase: ispF (LTV02_29125).
Step 6: 2-C-Methyl-D-erythritol 2,4-cyclodiphosphate <=> 1-Hydroxy-2-methyl-2-butenyl 4-diphosphate. 2-C-Methyl-D-erythritol 2,4-cyclodiphosphate + 2 Reduced ferredoxin <=> 1-Hydroxy-2-methyl-2-butenyl 4-diphosphate + H2O + 2 Oxidized ferredoxin (R08689, EC 1.17.7.1). Catalysed by (E)-4-hydroxy-3-methylbut-2-enyl-diphosphate synthase: ispG (LTV02_01720), ispG (LTV02_17140). Alternatively: 1-Hydroxy-2-methyl-2-butenyl 4-diphosphate + H2O + Oxidized flavodoxin <=> 2-C-Methyl-D-erythritol 2,4-cyclodiphosphate + Reduced flavodoxin (R10859, EC 1.17.7.3). Catalysed by (E)-4-hydroxy-3-methylbut-2-enyl-diphosphate synthase: ispG.
Step 7: 1-Hydroxy-2-methyl-2-butenyl 4-diphosphate <=> Isopentenyl diphosphate. 1-Hydroxy-2-methyl-2-butenyl 4-diphosphate + 2 Reduced ferredoxin + 2 H+ <=> Isopentenyl diphosphate + 2 Oxidized ferredoxin + H2O (R05884, EC 1.17.7.4). Catalysed by 4-hydroxy-3-methylbut-2-en-1-yl diphosphate reductase: ispH (LTV02_17150), LTV02_21615.
Step 8: Isopentenyl diphosphate <=> Dimethylallyl diphosphate (R01123, EC 5.3.3.2). Catalysed by isopentenyl-diphosphate Delta-isomerase: idi (LTV02_35895).

## Type II polyketide backbone biosynthesis, acyl-CoA + malonyl-CoA => polyketide (module M00778, complete in this genome)
Step 1: Malonyl-CoA <=> 3,5,7,9,11,13,15-Heptaoxo-hexadecanoyl-[acp]. 8 Malonyl-CoA + Acyl-carrier protein <=> 3,5,7,9,11,13,15-Heptaoxo-hexadecanoyl-[acp] + 8 CO2 + 8 CoA (R09258, EC 2.3.1.-). Catalysed by minimal PKS ketosynthase (KS/KS alpha): LTV02_09610; minimal PKS chain-length factor (CLF/KS beta): LTV02_09615; minimal PKS acyl carrier protein: LTV02_09620.
Step 2: 3,5,7,9,11,13,15-Heptaoxo-hexadecanoyl-[acp] <=> 7,9,12-Octaketide intermediate 1 (R09259). Catalysed by minimal PKS ketosynthase (KS/KS alpha): LTV02_09610; minimal PKS chain-length factor (CLF/KS beta): LTV02_09615; minimal PKS acyl carrier protein: LTV02_09620.
Step 3: 7,9,12-Octaketide intermediate 1 <=> 7,9,12-Octaketide intermediate 2. 7,9,12-Octaketide intermediate 1 + NADPH + H+ <=> 7,9,12-Octaketide intermediate 2 + NADP+ (R09262, EC 1.1.1.-). Catalysed by ketoreductase: LTV02_09660.
Step 4: 7,9,12-Octaketide intermediate 2 <=> 7,9,12-Octaketide intermediate 3. 7,9,12-Octaketide intermediate 2 <=> 7,9,12-Octaketide intermediate 3 + 2 H2O (R09265, EC 4.2.1.-). Catalysed by aromatase: LTV02_09625.
Step 5: 7,9,12-Octaketide intermediate 3 <=> Octaketide bicyclic intermediate. 7,9,12-Octaketide intermediate 3 <=> Octaketide bicyclic intermediate + H2O (R09305, EC 4.-.-.-). Catalysed by cyclase: LTV02_09630.
Step 6: From the substrate of step 1: Malonamoyl-[acyl-carrier protein] + Malonyl-CoA <=> 18-Carbamoyl-3,5,7,9,11,13,15,17-octaoxooctadecanoyl-[acp]. Malonamoyl-[acyl-carrier protein] + 8 Malonyl-CoA <=> 18-Carbamoyl-3,5,7,9,11,13,15,17-octaoxooctadecanoyl-[acp] + 8 CO2 + 8 CoA (R11516, EC 2.3.1.260). Catalysed by minimal PKS ketosynthase (KS/KS alpha): LTV02_09610; minimal PKS chain-length factor (CLF/KS beta): LTV02_09615; minimal PKS acyl carrier protein: LTV02_09620.
Step 7: 18-Carbamoyl-3,5,7,9,11,13,15,17-octaoxooctadecanoyl-[acp] <=> C-9 Reduced nonaketamide. 18-Carbamoyl-3,5,7,9,11,13,15,17-octaoxooctadecanoyl-[acp] + NADPH + H+ <=> C-9 Reduced nonaketamide + NADP+ (R06642, EC 1.1.1.-). Catalysed by ketoreductase: LTV02_09660.
Step 8: C-9 Reduced nonaketamide <=> Nonaketamide monocyclic intermediate. Reaction R09187. No gene is listed for this step.
Step 9: Nonaketamide monocyclic intermediate <=> Nonaketamide tricyclic intermediate. Reaction R09188. No gene is listed for this step.
Step 10: From the substrate of step 6: Malonyl-CoA <=> 3,5,7,9,11,13,15,17,19-Nonaoxo-eicosanoyl-[acp]. 10 Malonyl-CoA + Acyl-carrier protein <=> 3,5,7,9,11,13,15,17,19-Nonaoxo-eicosanoyl-[acp] + 10 CO2 + 10 CoA (R06643, EC 2.3.1.235, 2.3.1.-). Catalysed by minimal PKS ketosynthase (KS/KS alpha): LTV02_09610; minimal PKS chain-length factor (CLF/KS beta): LTV02_09615; minimal PKS acyl carrier protein: LTV02_09620.
Step 11: 3,5,7,9,11,13,15,17,19-Nonaoxo-eicosanoyl-[acp] => 7,9,12-Decaketide intermediate 1. Reaction R09260. No gene is listed for this step.
Step 12: 7,9,12-Decaketide intermediate 1 <=> 7,9,12-Decaketide intermediate 2. 7,9,12-Decaketide intermediate 1 + NADPH + H+ <=> 7,9,12-Decaketide intermediate 2 + NADP+ (R09263, EC 1.1.1.-). Catalysed by ketoreductase: LTV02_09660.
Step 13: 7,9,12-Decaketide intermediate 2 <=> 7,9,12-Decaketide intermediate 3. Reaction R09266. No gene is listed for this step.
Step 14: 7,9,12-Decaketide intermediate 3 <=> Deoxynogalonate. Reaction R09325. No gene is listed for this step.
Step 15: From the product of step 10: 3,5,7,9,11,13,15,17,19-Nonaoxo-eicosanoyl-[acp] <=> 7,12-Decaketide intermediate 1. Reaction R09268. No gene is listed for this step.
Step 16: 7,12-Decaketide intermediate 1 <=> Decaketide tricyclic intermediate. Reaction R09350. No gene is listed for this step.
Step 17: From the product of step 10: 3,5,7,9,11,13,15,17,19-Nonaoxo-eicosanoyl-[acp] <=> 9,14-Decaketide intermediate 1. Reaction R09269. No gene is listed for this step.

## Siroheme biosynthesis, glutamyl-tRNA => siroheme (module M00846, complete in this genome)
Step 1: L-Glutamyl-tRNA(Glu) <=> (S)-4-Amino-5-oxopentanoate. Reaction R04109 (LTV02_24625), as in step 2 of module M00121.
Step 2: (S)-4-Amino-5-oxopentanoate <=> 5-Aminolevulinate. Reaction R02272 (LTV02_14510, hemL), as in step 3 of module M00121.
Step 3: 5-Aminolevulinate <=> Porphobilinogen. Reaction R00036 (hemB), as in step 4 of module M00121.
Step 4: Porphobilinogen <=> Hydroxymethylbilane. Reaction R00084 (hemC), as in step 5 of module M00121.
Step 5: Hydroxymethylbilane <=> Uroporphyrinogen III. Reaction R03165 (LTV02_24615), as in step 6 of module M00121.
Step 6: Uroporphyrinogen III <=> Precorrin 2. 2 S-Adenosyl-L-methionine + Uroporphyrinogen III <=> 2 S-Adenosyl-L-homocysteine + Precorrin 2 (R03194, EC 2.1.1.107). Catalysed by uroporphyrin-III C-methyltransferase / precorrin-2 dehydrogenase / sirohydrochlorin ferrochelatase: cobA (LTV02_01905); uroporphyrinogen III methyltransferase / synthase: LTV02_24615.
Step 7: Precorrin 2 <=> Sirohydrochlorin. Precorrin 2 + NAD+ <=> Sirohydrochlorin + NADH + H+ (R03947, EC 1.3.1.76). Catalysed by uroporphyrin-III C-methyltransferase / precorrin-2 dehydrogenase / sirohydrochlorin ferrochelatase: cobA.
Step 8: Sirohydrochlorin <=> Siroheme. Siroheme + 2 H+ <=> Fe2+ + Sirohydrochlorin (R02864, EC 4.99.1.4). Catalysed by uroporphyrin-III C-methyltransferase / precorrin-2 dehydrogenase / sirohydrochlorin ferrochelatase: cobA.

## Glyoxylate cycle (module M00012, complete in this genome)
Step 1: Acetyl-CoA + Oxaloacetate <=> Citrate. Citrate + CoA <=> Acetyl-CoA + H2O + Oxaloacetate (R00351, EC 2.3.3.1, 2.3.3.5). Catalysed by citrate synthase: LTV02_01080, LTV02_27920, LTV02_27935.
Step 2: Citrate <=> cis-Aconitate. Citrate <=> cis-Aconitate + H2O (R01325, EC 4.2.1.3). Catalysed by aconitate hydratase: LTV02_08775.
Step 3: cis-Aconitate <=> Isocitrate. Isocitrate <=> cis-Aconitate + H2O (R01900, EC 4.2.1.3). Catalysed by aconitate hydratase: LTV02_08775.
Step 4: Isocitrate <=> Glyoxylate. Isocitrate <=> Succinate + Glyoxylate (R00479, EC 4.1.3.1). Catalysed by isocitrate/methylisocitrate lyase: aceA (LTV02_24970).
Step 5: Acetyl-CoA + Glyoxylate <=> (S)-Malate. (S)-Malate + CoA <=> Acetyl-CoA + H2O + Glyoxylate (R00472, EC 2.3.3.9). Catalysed by malate synthase: LTV02_14255.
Step 6: (S)-Malate <=> Oxaloacetate. (S)-Malate + NAD+ <=> Oxaloacetate + NADH + H+ (R00342, EC 1.1.1.37). Catalysed by malate dehydrogenase: LTV02_06360.

## Threonine biosynthesis, aspartate => homoserine => threonine (module M00018, complete in this genome)
Step 1: L-Aspartate <=> 4-Phospho-L-aspartate. ATP + L-Aspartate <=> ADP + 4-Phospho-L-aspartate (R00480, EC 2.7.2.4). Catalysed by aspartate kinase: LTV02_29955.
Step 2: 4-Phospho-L-aspartate <=> L-Aspartate 4-semialdehyde. L-Aspartate 4-semialdehyde + Orthophosphate + NADP+ <=> 4-Phospho-L-aspartate + NADPH + H+ (R02291, EC 1.2.1.11). Catalysed by aspartate-semialdehyde dehydrogenase: LTV02_29950.
Step 3: L-Aspartate 4-semialdehyde <=> L-Homoserine. L-Homoserine + NAD+ <=> L-Aspartate 4-semialdehyde + NADH + H+ (R01773, EC 1.1.1.3). Catalysed by homoserine dehydrogenase: LTV02_25420. Alternatively: L-Homoserine + NADP+ <=> L-Aspartate 4-semialdehyde + NADPH + H+ (R01775, EC 1.1.1.3). Catalysed by homoserine dehydrogenase: LTV02_25420.
Step 4: L-Homoserine <=> O-Phospho-L-homoserine. ATP + L-Homoserine <=> ADP + O-Phospho-L-homoserine (R01771, EC 2.7.1.39). Catalysed by homoserine kinase: thrB (LTV02_25410).
Step 5: O-Phospho-L-homoserine <=> L-Threonine. O-Phospho-L-homoserine + H2O <=> L-Threonine + Orthophosphate (R01466, EC 4.2.3.1). Catalysed by threonine synthase: thrC (LTV02_25415).

## Lycopene biosynthesis, geranylgeranyl-PP => lycopene (module M00097, complete in this genome)
Step 1: Geranylgeranyl diphosphate <=> Prephytoene diphosphate. 2 Geranylgeranyl diphosphate <=> Diphosphate + Prephytoene diphosphate (R02065, EC 2.5.1.32). Catalysed by 15-cis-phytoene synthase: LTV02_34405.
Step 2: Prephytoene diphosphate <=> 15-cis-Phytoene. Prephytoene diphosphate <=> Diphosphate + 15-cis-Phytoene (R04218, EC 2.5.1.32). Catalysed by 15-cis-phytoene synthase: LTV02_34405.
Step 3: 15-cis-Phytoene <=> 15,9'-dicis-Phytofluene. Reaction R09653. No gene is listed for this step.
Step 4: 15,9'-dicis-Phytofluene <=> 9,15,9'-tricis-zeta-Carotene. Reaction R09654. No gene is listed for this step.
Step 5: 9,15,9'-tricis-zeta-Carotene <=> 9,9'-dicis-zeta-Carotene. Reaction R09655. No gene is listed for this step.
Step 6: 9,9'-dicis-zeta-Carotene <=> 7,9,9'-tricis-Neurosporene. Reaction R09656. No gene is listed for this step.
Step 7: 7,9,9'-tricis-Neurosporene <=> 7,9,7',9'-tetracis-Lycopene. Reaction R09658. No gene is listed for this step.
Step 8: 7,9,7',9'-tetracis-Lycopene <=> Lycopene. Reaction R07512. No gene is listed for this step.
Step 9: From the product of step 2: 15-cis-Phytoene <=> all-trans-Phytofluene. 15-cis-Phytoene + Acceptor <=> all-trans-Phytofluene + Reduced acceptor (R09692, EC 1.3.99.28, 1.3.99.29, 1.3.99.31). Catalysed by phytoene desaturase: crtI (LTV02_34415).
Step 10: all-trans-Phytofluene <=> all-trans-zeta-Carotene. all-trans-Phytofluene + Acceptor <=> all-trans-zeta-Carotene + Reduced acceptor (R04787, EC 1.3.99.28, 1.3.99.29, 1.3.99.31). Catalysed by phytoene desaturase: crtI.
Step 11: all-trans-zeta-Carotene <=> all-trans-Neurosporene. all-trans-zeta-Carotene + Reduced acceptor + Oxygen <=> all-trans-Neurosporene + 2 H2O + Acceptor (R04798, EC 1.3.99.26, 1.3.99.28, 1.3.99.31). Catalysed by phytoene desaturase: crtI.
Step 12: all-trans-Neurosporene <=> Lycopene. all-trans-Neurosporene + Reduced acceptor + Oxygen <=> Lycopene + Acceptor + 2 H2O (R04800, EC 1.3.99.26, 1.3.99.31). Catalysed by phytoene desaturase: crtI.

## Ornithine-ammonia cycle (module M00978, complete in this genome)
Step 1: Ammonia <=> L-Glutamine. ATP + L-Glutamate + Ammonia <=> ADP + Orthophosphate + L-Glutamine (R00253, EC 6.3.1.2). Catalysed by glutamine synthetase: LTV02_05605, glnA (LTV02_13530), glnA (LTV02_17465), LTV02_17545, glnT (LTV02_31010).
Step 2: L-Glutamine <=> Carbamoyl phosphate. 2 ATP + L-Glutamine + HCO3- + H2O <=> 2 ADP + Orthophosphate + L-Glutamate + Carbamoyl phosphate (R00575, EC 6.3.5.5). Catalysed by carbamoyl-phosphate synthase large subunit: carB (LTV02_06725); carbamoyl-phosphate synthase small subunit: carA (LTV02_06720).
Step 3: Carbamoyl phosphate <=> L-Citrulline. Carbamoyl phosphate + L-Ornithine <=> Orthophosphate + L-Citrulline (R01398, EC 2.1.3.3). Catalysed by ornithine carbamoyltransferase: argF (LTV02_35720).
Step 4: L-Citrulline <=> N-(L-Arginino)succinate. ATP + L-Citrulline + L-Aspartate <=> AMP + Diphosphate + N-(L-Arginino)succinate (R01954, EC 6.3.4.5). Catalysed by argininosuccinate synthase: LTV02_35780.
Step 5: N-(L-Arginino)succinate <=> L-Arginine. N-(L-Arginino)succinate <=> Fumarate + L-Arginine (R01086, EC 4.3.2.1). Catalysed by argininosuccinate lyase: argH (LTV02_35790).
Step 6: L-Arginine <=> CO2 + Ammonia. L-Arginine + 2 H2O <=> L-Ornithine + CO2 + 2 Ammonia (R13308, EC 3.5.3.27). Catalysed by arginine dihydrolase: LTV02_13080.

## Pantothenate biosynthesis, valine/L-aspartate => pantothenate (module M00119, complete in this genome)
Step 1: L-Valine <=> 3-Methyl-2-oxobutanoic acid. Reaction R01214 (LTV02_33935), as in step 5 of module M00019.
Step 2: 3-Methyl-2-oxobutanoic acid <=> 2-Dehydropantoate. 5,10-Methylenetetrahydrofolate + 3-Methyl-2-oxobutanoic acid + H2O <=> Tetrahydrofolate + 2-Dehydropantoate (R01226, EC 2.1.2.11). Catalysed by 3-methyl-2-oxobutanoate hydroxymethyltransferase: panB (LTV02_17555).
Step 3: 2-Dehydropantoate <=> (R)-Pantoate. (R)-Pantoate + NADP+ <=> 2-Dehydropantoate + NADPH + H+ (R02472, EC 1.1.1.169). Catalysed by 2-dehydropantoate 2-reductase: LTV02_13435, LTV02_16945.
Step 4: New starting compound: L-Aspartate <=> beta-Alanine. L-Aspartate <=> beta-Alanine + CO2 (R00489, EC 4.1.1.11, 4.1.1.15). Catalysed by aspartate 1-decarboxylase: LTV02_29280; glutamate decarboxylase: LTV02_28430.
Step 5: (R)-Pantoate + beta-Alanine <=> Pantothenate. ATP + (R)-Pantoate + beta-Alanine <=> AMP + Diphosphate + Pantothenate (R02473, EC 6.3.2.1). Catalysed by pantoate--beta-alanine ligase: panC (LTV02_29285).

## Leucine biosynthesis, 2-oxoisovalerate => 2-oxoisocaproate (module M00432, complete in this genome)
Step 1: 3-Methyl-2-oxobutanoic acid + Acetyl-CoA <=> alpha-Isopropylmalate. alpha-Isopropylmalate + CoA <=> Acetyl-CoA + 3-Methyl-2-oxobutanoic acid + H2O (R01213, EC 2.3.3.13). Catalysed by 2-isopropylmalate synthase: leuA (LTV02_30055).
Step 2: alpha-Isopropylmalate <=> (2R,3S)-3-Isopropylmalate. alpha-Isopropylmalate <=> 2-Isopropylmaleate + H2O (R03968, EC 4.2.1.33). Catalysed by 3-isopropylmalate/(R)-2-methylmalate dehydratase large subunit: leuC (LTV02_00960); 3-isopropylmalate/(R)-2-methylmalate dehydratase small subunit: leuD (LTV02_00965). Then: (2R,3S)-3-Isopropylmalate <=> 2-Isopropylmaleate + H2O (R04001, EC 4.2.1.33). Catalysed by 3-isopropylmalate/(R)-2-methylmalate dehydratase large subunit: leuC; 3-isopropylmalate/(R)-2-methylmalate dehydratase small subunit: leuD.
Step 3: (2R,3S)-3-Isopropylmalate => 4-Methyl-2-oxopentanoate. (2R,3S)-3-Isopropylmalate + NAD+ <=> (2S)-2-Isopropyl-3-oxosuccinate + NADH + H+ (R04426, EC 1.1.1.85). Catalysed by 3-isopropylmalate dehydrogenase: LTV02_00920, LTV02_35325. Then: 4-Methyl-2-oxopentanoate + CO2 <=> (2S)-2-Isopropyl-3-oxosuccinate (R01652). Non-enzymatic.

## dTDP-L-Rha biosynthesis, Glc-1P => dTDP-L-Rha (module M00793, complete in this genome)
Step 1: D-Glucose 1-phosphate <=> dTDP-glucose. dTTP + D-Glucose 1-phosphate <=> Diphosphate + dTDP-glucose (R02328, EC 2.7.7.24). Catalysed by glucose-1-phosphate thymidylyltransferase: rfbA (LTV02_30635).
Step 2: dTDP-glucose <=> dTDP-4-oxo-6-deoxy-D-glucose. dTDP-glucose <=> dTDP-4-oxo-6-deoxy-D-glucose + H2O (R06513, EC 4.2.1.46). Catalysed by dTDP-glucose 4,6-dehydratase: rfbB (LTV02_30620).
Step 3: dTDP-4-oxo-6-deoxy-D-glucose <=> dTDP-4-dehydro-beta-L-rhamnose (R06514, EC 5.1.3.13). Catalysed by dTDP-4-dehydrorhamnose 3,5-epimerase: rfbC (LTV02_14435), LTV02_30640.
Step 4: dTDP-4-dehydro-beta-L-rhamnose <=> dTDP-L-rhamnose. dTDP-L-rhamnose + NADP+ <=> dTDP-4-dehydro-beta-L-rhamnose + NADPH + H+ (R02777, EC 1.1.1.133). Catalysed by dTDP-4-dehydrorhamnose reductase: rfbD (LTV02_20740).

## C10-C20 isoprenoid biosynthesis, bacteria (module M00364, complete in this genome)
Step 1: Dimethylallyl diphosphate + Isopentenyl diphosphate <=> Geranyl diphosphate. Dimethylallyl diphosphate + Isopentenyl diphosphate <=> Diphosphate + Geranyl diphosphate (R01658, EC 2.5.1.1). Catalysed by geranylgeranyl diphosphate synthase, type I: LTV02_10780, LTV02_16495, LTV02_17135, LTV02_17155, LTV02_17160, LTV02_19020, LTV02_19170, LTV02_34420.
Step 2: Geranyl diphosphate + Isopentenyl diphosphate <=> trans,trans-Farnesyl diphosphate. Geranyl diphosphate + Isopentenyl diphosphate <=> Diphosphate + trans,trans-Farnesyl diphosphate (R02003, EC 2.5.1.10). Catalysed by geranylgeranyl diphosphate synthase, type I: LTV02_10780, LTV02_16495, LTV02_17135, LTV02_17155, LTV02_17160, LTV02_19020, LTV02_19170, LTV02_34420.
Step 3: trans,trans-Farnesyl diphosphate + Isopentenyl diphosphate <=> Geranylgeranyl diphosphate. trans,trans-Farnesyl diphosphate + Isopentenyl diphosphate <=> Diphosphate + Geranylgeranyl diphosphate (R02061, EC 2.5.1.29). Catalysed by geranylgeranyl diphosphate synthase, type I: LTV02_10780, LTV02_16495, LTV02_17135, LTV02_17155, LTV02_17160, LTV02_19020, LTV02_19170, LTV02_34420.

## Menaquinone biosynthesis, chorismate (+ polyprenyl-PP) => menaquinol (module M00116, partly present)
Step 1: Chorismate <=> Isochorismate (R01717, EC 5.4.4.2). Catalysed by isochorismate synthase: LTV02_19725, LTV02_20190, LTV02_32800.
Step 2: Isochorismate <=> 2-Succinyl-5-enolpyruvyl-6-hydroxy-3-cyclohexene-1-carboxylate. Isochorismate + 2-Oxoglutarate <=> 2-Succinyl-5-enolpyruvyl-6-hydroxy-3-cyclohexene-1-carboxylate + CO2 (R08165, EC 2.2.1.9). Catalysed by 2-succinyl-5-enolpyruvyl-6-hydroxy-3-cyclohexene-1-carboxylate synthase: menD (LTV02_20200), menD (LTV02_24415).
Step 3: 2-Succinyl-5-enolpyruvyl-6-hydroxy-3-cyclohexene-1-carboxylate <=> (1R,6R)-6-Hydroxy-2-succinylcyclohexa-2,4-diene-1-carboxylate. Reaction R08166. No gene is listed for this step.
Step 4: (1R,6R)-6-Hydroxy-2-succinylcyclohexa-2,4-diene-1-carboxylate <=> 2-Succinylbenzoate. 2-Succinylbenzoate + H2O <=> (1R,6R)-6-Hydroxy-2-succinylcyclohexa-2,4-diene-1-carboxylate (R04031, EC 4.2.1.113). Catalysed by o-succinylbenzoate synthase: LTV02_32400.
Step 5: 2-Succinylbenzoate <=> 2-Succinylbenzoyl-CoA. ATP + 2-Succinylbenzoate + CoA <=> AMP + Diphosphate + 2-Succinylbenzoyl-CoA (R04030, EC 6.2.1.26). Catalysed by o-succinylbenzoate---CoA ligase: LTV02_20195, menE (LTV02_24455).
Step 6: 2-Succinylbenzoyl-CoA <=> 1,4-Dihydroxy-2-naphthoyl-CoA. 2-Succinylbenzoyl-CoA <=> 1,4-Dihydroxy-2-naphthoyl-CoA + H2O (R07263, EC 4.1.3.36). Catalysed by naphthoate synthase: LTV02_24430.
Step 7: 1,4-Dihydroxy-2-naphthoyl-CoA <=> 1,4-Dihydroxy-2-naphthoate. 1,4-Dihydroxy-2-naphthoyl-CoA + H2O <=> 1,4-Dihydroxy-2-naphthoate + CoA (R07262, EC 3.1.2.28). Catalysed by 1,4-dihydroxy-2-naphthoyl-CoA hydrolase: LTV02_14110.
Step 8: 1,4-Dihydroxy-2-naphthoate + all-trans-Polyprenyl diphosphate <=> Demethylmenaquinol. all-trans-Polyprenyl diphosphate + 1,4-Dihydroxy-2-naphthoate <=> Demethylmenaquinol + Diphosphate + CO2 (R10757, EC 2.5.1.74). Catalysed by 1,4-dihydroxy-2-naphthoate polyprenyltransferase: LTV02_24500.
Step 9: Demethylmenaquinol <=> Menaquinol. Demethylmenaquinol + S-Adenosyl-L-methionine <=> Menaquinol + S-Adenosyl-L-homocysteine (R09736, EC 2.1.1.163). Catalysed by demethylmenaquinone methyltransferase / 2-methoxy-6-polyprenyl-1,4-benzoquinol methylase: LTV02_24380.

## Lysine biosynthesis, DAP aminotransferase pathway, aspartate => lysine (module M00527, partly present)
Step 1: L-Aspartate <=> 4-Phospho-L-aspartate. Reaction R00480 (LTV02_29955), as in step 1 of module M00018.
Step 2: 4-Phospho-L-aspartate <=> L-Aspartate 4-semialdehyde. Reaction R02291 (LTV02_29950), as in step 2 of module M00018.
Step 3: L-Aspartate 4-semialdehyde <=> (2S,4S)-4-Hydroxy-2,3,4,5-tetrahydrodipicolinate. L-Aspartate 4-semialdehyde + Pyruvate <=> (2S,4S)-4-Hydroxy-2,3,4,5-tetrahydrodipicolinate + H2O (R10147, EC 4.3.3.7). Catalysed by 4-hydroxy-tetrahydrodipicolinate synthase: dapA (LTV02_02425), LTV02_03805, dapA (LTV02_22610).
Step 4: (2S,4S)-4-Hydroxy-2,3,4,5-tetrahydrodipicolinate <=> 2,3,4,5-Tetrahydrodipicolinate. 2,3,4,5-Tetrahydrodipicolinate + NAD+ + H2O <=> (2S,4S)-4-Hydroxy-2,3,4,5-tetrahydrodipicolinate + NADH + H+ (R04198, EC 1.17.1.8). Catalysed by 4-hydroxy-tetrahydrodipicolinate reductase: dapB (LTV02_02300). Alternatively: 2,3,4,5-Tetrahydrodipicolinate + NADP+ + H2O <=> (2S,4S)-4-Hydroxy-2,3,4,5-tetrahydrodipicolinate + NADPH + H+ (R04199, EC 1.17.1.8). Catalysed by 4-hydroxy-tetrahydrodipicolinate reductase: dapB.
Step 5: 2,3,4,5-Tetrahydrodipicolinate <=> LL-2,6-Diaminoheptanedioate. Reaction R07613. No gene is listed for this step.
Step 6: LL-2,6-Diaminoheptanedioate <=> meso-2,6-Diaminoheptanedioate (R02735, EC 5.1.1.7). Catalysed by diaminopimelate epimerase: dapF (LTV02_02975).
Step 7: meso-2,6-Diaminoheptanedioate <=> L-Lysine. meso-2,6-Diaminoheptanedioate <=> L-Lysine + CO2 (R00451, EC 4.1.1.20). Catalysed by diaminopimelate decarboxylase: LTV02_09560, lysA (LTV02_25425), lysA (LTV02_37605).

## Tryptophan biosynthesis, chorismate => tryptophan (module M00023, partly present)
Step 1: Chorismate <=> Anthranilate. Chorismate + Ammonia <=> Anthranilate + Pyruvate + H2O (R00985, EC 4.1.3.27). Catalysed by anthranilate synthase component I: LTV02_35135. Alternatively: Chorismate + L-Glutamine <=> Anthranilate + Pyruvate + L-Glutamate (R00986, EC 4.1.3.27). Catalysed by anthranilate synthase component I: LTV02_35135.
Step 2: Anthranilate <=> N-(5-Phospho-D-ribosyl)anthranilate. N-(5-Phospho-D-ribosyl)anthranilate + Diphosphate <=> Anthranilate + 5-Phospho-alpha-D-ribose 1-diphosphate (R01073, EC 2.4.2.18). Catalysed by anthranilate phosphoribosyltransferase: trpD (LTV02_34250).
Step 3: N-(5-Phospho-D-ribosyl)anthranilate <=> 1-(2-Carboxyphenylamino)-1-deoxy-D-ribulose 5-phosphate (R03509, EC 5.3.1.24). Catalysed by phosphoribosylanthranilate isomerase: LTV02_08395, LTV02_21045; phosphoribosyl isomerase A: priA.
Step 4: 1-(2-Carboxyphenylamino)-1-deoxy-D-ribulose 5-phosphate <=> Indoleglycerol phosphate. 1-(2-Carboxyphenylamino)-1-deoxy-D-ribulose 5-phosphate <=> Indoleglycerol phosphate + CO2 + H2O (R03508, EC 4.1.1.48). Catalysed by indole-3-glycerol phosphate synthase: trpC (LTV02_35145).
Step 5: Indoleglycerol phosphate <=> L-Tryptophan. L-Serine + Indoleglycerol phosphate <=> L-Tryptophan + D-Glyceraldehyde 3-phosphate + H2O (R02722, EC 4.2.1.20). Catalysed by tryptophan synthase alpha chain: trpA (LTV02_02725), trpA (LTV02_35155); tryptophan synthase beta chain: trpB (LTV02_02730), trpB (LTV02_35150).

## Riboflavin biosynthesis, plants and bacteria, GTP => riboflavin/FMN/FAD (module M00125, partly present)
Step 1: GTP <=> 2,5-Diamino-6-(5-phospho-D-ribosylamino)pyrimidin-4(3H)-one. GTP + 4 H2O <=> Formate + 2,5-Diamino-6-(5-phospho-D-ribosylamino)pyrimidin-4(3H)-one + 2 Orthophosphate (R00425, EC 3.5.4.25). Catalysed by GTP cyclohydrolase II: LTV02_11180, LTV02_11185, LTV02_24125; 3,4-dihydroxy 2-butanone 4-phosphate synthase / GTP cyclohydrolase II: ribB (LTV02_04255), LTV02_06870, LTV02_38660.
Step 2: 2,5-Diamino-6-(5-phospho-D-ribosylamino)pyrimidin-4(3H)-one <=> 5-Amino-6-(5'-phosphoribosylamino)uracil. Reaction R03459. No gene is listed for this step.
Step 3: 5-Amino-6-(5'-phosphoribosylamino)uracil <=> 5-Amino-6-(5'-phospho-D-ribitylamino)uracil. Reaction R03458. No gene is listed for this step.
Step 4: 5-Amino-6-(5'-phospho-D-ribitylamino)uracil <=> 5-Amino-6-(1-D-ribitylamino)uracil. Reaction R07280. No gene is listed for this step.
Step 5: New starting compound: D-Ribulose 5-phosphate <=> L-3,4-Dihydroxybutan-2-one 4-phosphate. D-Ribulose 5-phosphate <=> L-3,4-Dihydroxybutan-2-one 4-phosphate + Formate (R07281, EC 4.1.99.12). Catalysed by 3,4-dihydroxy 2-butanone 4-phosphate synthase: ribB; 3,4-dihydroxy 2-butanone 4-phosphate synthase / GTP cyclohydrolase II: ribB, LTV02_06870, LTV02_38660.
Step 6: 5-Amino-6-(1-D-ribitylamino)uracil + L-3,4-Dihydroxybutan-2-one 4-phosphate <=> 6,7-Dimethyl-8-(D-ribityl)lumazine. 5-Amino-6-(1-D-ribitylamino)uracil + L-3,4-Dihydroxybutan-2-one 4-phosphate <=> 6,7-Dimethyl-8-(D-ribityl)lumazine + 2 H2O + Orthophosphate (R04457, EC 2.5.1.78). Catalysed by 6,7-dimethyl-8-ribityllumazine synthase: ribH (LTV02_06875), LTV02_20655.
Step 7: 6,7-Dimethyl-8-(D-ribityl)lumazine <=> Riboflavin. 2 6,7-Dimethyl-8-(D-ribityl)lumazine <=> Riboflavin + 5-Amino-6-(1-D-ribitylamino)uracil (R00066, EC 2.5.1.9). Catalysed by riboflavin synthase: LTV02_06865.
Step 8: Riboflavin <=> FMN. ATP + Riboflavin <=> ADP + FMN (R00549, EC 2.7.1.26). Catalysed by riboflavin kinase / FMN adenylyltransferase: LTV02_02235.
Step 9: FMN <=> FAD. ATP + FMN <=> Diphosphate + FAD (R00161, EC 2.7.7.2). Catalysed by riboflavin kinase / FMN adenylyltransferase: LTV02_02235.

## Shikimate pathway, phosphoenolpyruvate + erythrose-4P => chorismate (module M00022, partly present)
Step 1: Phosphoenolpyruvate + D-Erythrose 4-phosphate <=> 2-Dehydro-3-deoxy-D-arabino-heptonate 7-phosphate. Phosphoenolpyruvate + D-Erythrose 4-phosphate + H2O <=> 2-Dehydro-3-deoxy-D-arabino-heptonate 7-phosphate + Orthophosphate (R01826, EC 2.5.1.54). Catalysed by 3-deoxy-7-phosphoheptulonate synthase: LTV02_28080, LTV02_34390.
Step 2: 2-Dehydro-3-deoxy-D-arabino-heptonate 7-phosphate <=> 3-Dehydroquinate. 2-Dehydro-3-deoxy-D-arabino-heptonate 7-phosphate <=> 3-Dehydroquinate + Orthophosphate (R03083, EC 4.2.3.4). Catalysed by 3-dehydroquinate synthase: aroB (LTV02_06520).
